1897032.0 (lanl/friendlyNets): Propanoate metabolism
Organism: Firmicutes bacterium CAG:24053_14
4 reactions and 4 genes.
The model file names no subsystems; reactions are grouped by the subsystem or pathway that their identifiers have in BiGG, VMH, KEGG or MetaCyc, so a group may be only a fragment of its pathway.

1. glycerone-phosphate phosphate-lyase (methylglyoxal-forming), EC 4.2.3.3
   Glycerone-phosphate → 2-Oxopropanal + Phosphate  (cytosol)
   Genes: OLA43974.1

2. propanoyl-CoA:phosphate propanoyltransferase, EC 2.3.1.-, 2.3.1.222, 2.3.1.8
   Propionyl-CoA + Phosphate ⇌ Propionyl phosphate + CoA  (cytosol)
   Genes: OLA39953.1

3. Propane-1,2-diol:NAD+ oxidoreductase, EC 1.1.1.77
   1,2-Propanediol + NAD ⇌ L-Lactaldehyde + NADH + H+  (cytosol)
   Genes: OLA42793.1

4. Propane-1,3-diol:NAD+ 1-oxidoreductase, EC 1.1.1.1, 1.1.1.202
   Propanal + NADH + H+ ⇌ Optal + NAD  (cytosol)
   Genes: OLA42835.1